Cysteine and methionine metabolism in Listeria monocytogenes serotype 1/2a str. 99-6370
Subsystem of 1196179.3 (emmamglass/PATHGENN), a genome-scale metabolic model of Listeria monocytogenes serotype 1/2a str. 99-6370. It holds 27 reactions and 34 genes.
The model file names no subsystems; reactions are grouped by the subsystem or pathway that their identifiers have in BiGG, VMH, KEGG or MetaCyc, so a group may be only a fragment of its pathway.
Gene identifiers with a prefix, such as lmn:LM5578_1814, appear to be sequence matches in KEGG and can belong to other species.

reaction | equation | compartment | EC | gene rule | PMID
rxn02228_c: 3-Mercaptolactate:NAD+ oxidoreductase | 3-Mercaptolactate + NAD <=> Mercaptopyruvate + NADH + H+ | cytosol | 1.1.1.27 | lmn:LM5578_1814 or tvu:AB849_006125 or lmo:lmo0210 or lmo:lmo1534 | -
rxn34671_c: CGT | L-Glutamate + Mercaptopyruvate <=> L-Cysteine + 2-Oxoglutarate | cytosol | 2.6.1.1, 2.6.1.3 | pfu:PF0522 or lmn:LM5578_2098 | -
rxn32249_c: 2-keto-4-methylthiobutyrate transamination | 4-methylthio 2-oxobutyrate + L-Glutamate <=> 2-Oxoglutarate + L-Methionine | cytosol | 2.6.1.5, 2.6.1.57 | lmn:LM5578_0332 or mdv:C5Q96_00430 | -
rxn33740_c: L-Cysteate:2-oxoglutarate aminotransferase | L-Cysteate + 2-Oxoglutarate <=> 3-Sulfopyruvate + L-Glutamate | cytosol | 2.6.1.1 | pfu:PF0522 or lmn:LM5578_2098 | -
rxn33295_c: 3-Sulfino-L-Alanine:2-Oxoglutarate Aminotransferase | 3-Sulfinoalanine + 2-Oxoglutarate <=> 3-Sulfinopyruvate + L-Glutamate | cytosol | 2.6.1.1 | pfu:PF0522 or lmn:LM5578_2098 | -
rxn35345_c: 5-Methyltetrahydrofolate:L-homocysteine S-methyltransferase | Homocysteine + 5-Methyltetrahydrofolate <=> L-Methionine + Tetrahydrofolate | cytosol | 2.1.1.13 | daa:AKL17_2636 or sagr:SAIL_20510 | -
rxn28979_c: Methionine Adenosyltransferase | H2O + ATP + L-Methionine => Phosphate + PPi + S-Adenosyl-L-methionine + H+ | cytosol | 2.5.1.6 | lmn:LM5578_1811 | -
rxn35283_c: DNA (cytosine-5-)-methyltransferase | DNA cytosine + S-Adenosyl-L-methionine <=> DNA 5-methylcytosine + S-Adenosyl-homocysteine + H+ | cytosol | 2.1.1.37 | ebh:BSEPE_1405 or ank:AnaeK_3948 or mgy:MGMSRv2__4029 or mbh:MMB_0688 | -
rxn00143_c: S-Adenosyl-L-homocysteine homocysteinylribohydrolase | H2O + S-Adenosyl-homocysteine <=> S-Ribosylhomocysteine + Adenine | cytosol | 3.2.2.9 | lmo:lmo1494 | -
rxn30734_c: 5'-methylthioadenosine nucleosidase | 5-Methylthioadenosine + H2O <=> 5-Methylthio-D-ribose + Adenine | cytosol | 3.2.2.16, 3.2.2.9 | lmo:lmo1494 | -
rxn01022_c: S-Methyl-5'-Thioadenosine:Phosphate S-Methyl-5-Thio-Alpha-D-Ribosyl-Transferase | methylthioribose-1-phosphate + Adenine => Phosphate + 5-Methylthioadenosine | cytosol | 2.4.2.28 | thef:E1B22_09150 | -
rxn14169_c: S-(5-deoxy-D-ribos-5-yl)-L-homocysteine homocysteine-lyase[(4S)-4,5-dihydroxypentan-2,3-dione-forming] | S-Ribosylhomocysteine => N-(3-Oxododecanoyl)homoserine lactone + Homocysteine | cytosol | 4.4.1.21 | lmn:LM5578_1426 | -
rxn35284_c: 5-Methyltetrahydropteroyltriglutamate---Homocysteine S-Methyltransferase | Homocysteine + 5-Methyltetrahydropteroyltri-L-glutamate => L-Methionine + Tetrahydropteroyltri-L-glutamate | cytosol | 2.1.1.14 | lmr:LMR479A_1780 or lmn:LM5578_0924 | -
rxn30731_c: L-Methionine methanethiol-lyase (deaminating) | H2O + L-Methionine => MTTL + NH3 + 2-Oxobutyrate | cytosol | 4.4.1.11 | rfr:Rfer_4139 | -
rxn06077_c: L-methionine:oxidized-thioredoxin S-oxidoreductase | H2O + L-Methionine + trdox <=> L-Methionine S-oxide + trdrd | cytosol | 1.8.4.13, 1.8.4.14 | lmo:lmo1595 | -
rxn33352_c: L-Cysteine Hydrogen-Sulfide-Lyase (Deaminating; Pyruvate-Forming) | H2O + L-Cysteine => NH3 + Pyruvate + H+ + H2S | cytosol | 4.1.99.1, 4.4.1.1, 4.4.1.28 | lmn:LM5578_2569 or fia:NA23_01565 or lmn:LM5578_1826 | -
rxn01735_c: L-Cystine L-Cysteine-Lyase (Deaminating) | L-Cystine + H2O <=> Thiocysteine + NH3 + Pyruvate | cytosol | 4.4.1.1, 4.4.1.8 | lmn:LM5578_2569 or fia:NA23_01565 or lmn:LM5578_1826 | -
rxn35281_c: O-Acetyl-L-Homoserine:Hydrogen Sulfide S-(3-Amino-3-Carboxypropyl)Transferase | H2S + O-Acetyl-L-homoserine => Acetate + Homocysteine | cytosol | 2.5.1.49, 4.2.99.10 | tpi:TREPR_0229 or lmo:lmo0595 | -
rxn32343_c: Cysteine Synthase | H2S + O-Acetyl-L-serine => Acetate + L-Cysteine | cytosol | 2.5.1.47, 2.5.1.65 | lmo:lmo0223 | -
rxn33298_c: O-Acetyl-L-Homoserine Succinate-Lyase (Adding Cysteine) | L-Cysteine + O-Acetyl-L-homoserine => Acetate + H+ + Cystathionine | cytosol | 2.5.1.48 | lmo:lmo1680 | -
rxn28045_c: O-Succinylhomoserine (Thiol)-Lyase | L-Cysteine + O-Succinyl-L-homoserine => Succinate + H+ + (2R)-2-azaniumyl-4-{[(2R)-2-azaniumyl-2-carboxylatoethyl]sulfanyl}butanoate | cytosol | 2.5.1.48, 4.2.99.9 | lmo:lmo1680 | -
rxn30634_c: Beta-cystathionase | (2R)-2-azaniumyl-4-{[(2R)-2-azaniumyl-2-carboxylatoethyl]sulfanyl}butanoate + H2O => NH3 + Pyruvate + Homocysteine | cytosol | 4.4.1.8 | lmn:LM5578_2569 or fia:NA23_01565 or lmn:LM5578_1826 | -
rxn27109_c: Serine Acetyltransferase | Acetyl-CoA + L-Serine <=> O-Acetyl-L-serine + CoA | cytosol | 2.3.1.30 | lmn:LM5578_0280 or mpl:Mpal_1220 | -
rxn00426_c: L-Serine hydro-lyase (deaminating) | L-Serine <=> Dehydroalanine + H2O | cytosol | 4.3.1.17 | lmn:LM5578_2014 or lmr:LMR479A_1923 | -
rxn33981_c: Homoserine O-Succinyltransferase | Succinyl-CoA + L-Homoserine => O-Succinyl-L-homoserine + CoA | cytosol | 2.3.1.46 | lmo:lmo0594 | -
rxn27994_c: METBALT-RXN | H2O + O-Succinyl-L-homoserine => NH3 + Succinate + H+ + 2-Oxobutyrate | cytosol | 2.5.1.48, 4.3.1.- | lmo:lmo1680 | -
rxn01303_c: Acetyl-CoA:L-homoserine O-acetyltransferase | Acetyl-CoA + L-Homoserine => CoA + O-Acetyl-L-homoserine | cytosol | 2.3.1.31 | lmo:lmo0594 | -